Roseibium_suaedae (AuReMe/HoloInteract): lipid IVA biosynthesis (P. gingivalis)
Organism: Roseibium suaedae
9 reactions and 8 genes.

reaction | equation | compartment | EC | gene rule | PMID
RXN-22244: acyl-ACP--UDP-N-acetylglucosamine O-acyltransferase | UDP-N-acetyl-α-D-glucosamine + a (3R)-3-hydroxy-13-methyltetradecanoyl-[acp] → UDP-3-O-[(3R)-3-hydroxy-13-methyltetradecanoyl]-N-acetyl-α-D-glucosamine + a soluble [acyl-carrier protein] | cytosol | - | BUA94_RS21805 | -
RXN-22242: UDP-3-O-acyl-N-acetylglucosamine deacetylase | UDP-3-O-[(3R)-3-hydroxy-13-methyltetradecanoyl]-N-acetyl-α-D-glucosamine + H2O → UDP-3-O-[(3R)-3-hydroxy-13-methyltetradecanoyl]-α-D-glucosamine + acetate | cytosol | - | BUA94_RS10395 | -
RXN-22241: UDP-3-O-(3-hydroxymyristoyl)glucosamine N-acyltransferase | a (3R)-3-hydroxy-15-methylhexanoyl-[acp] + UDP-3-O-[(3R)-3-hydroxy-13-methyltetradecanoyl]-α-D-glucosamine → UDP-2-N-[(3R)-3-hydroxy-15-methylhexadecanoyl]-3-O-[(3R)-3-hydroxy-13-methyltetradecanoyl]-α-D-glucosamine + a soluble [acyl-carrier protein] + H+ | cytosol | - | BUA94_RS21795 | -
RXN-22237: lipid-A-disaccharide synthase | lipid X (P. gingivalis) + UDP-2-N-[(3R)-3-hydroxy-15-methylhexadecanoyl]-3-O-[(3R)-3-hydroxy-13-methyltetradecanoyl]-α-D-glucosamine → lipid A disaccharide (P. gingivalis) + UDP + H+ | cytosol | - | (BUA94_RS21560) or (BUA94_RS21815) | -
RXN-22238: tetraacyldisaccharide 4'-kinase | lipid A disaccharide (P. gingivalis) + ATP → lipid IVA (P. gingivalis) + ADP + H+ | cytosol | - | BUA94_RS03140 | -
RXN-22246: acyl-ACP--UDP-N-acetylglucosamine O-acyltransferase | (3R)-3-hydroxyhexadecanoyl-[acp] + UDP-N-acetyl-α-D-glucosamine → UDP-3-O-[(3R)-3-hydroxyhexanoyl]-N-acetyl-α-D-glucosamine + a soluble [acyl-carrier protein] | cytosol | - | BUA94_RS21805 | -
RXN-22247: UDP-3-O-acyl-N-acetylglucosamine deacetylase | UDP-3-O-[(3R)-3-hydroxyhexanoyl]-N-acetyl-α-D-glucosamine + H2O → UDP-3-O-[(3R)-3-hydroxy-hexadecanoyl]-α-D-glucosamine + acetate | cytosol | - | BUA94_RS10395 | -
RXN-22245: UDP-3-O-(3-hydroxymyristoyl)glucosamine N-acyltransferase | a (3R)-3-hydroxy-15-methylhexanoyl-[acp] + UDP-3-O-[(3R)-3-hydroxy-hexadecanoyl]-α-D-glucosamine → UDP-2-N-[(3R)-3-hydroxy-16-methylhexadecanoyl]-3-O-[(3R)-3-hydroxyhexadecanoyl]-α-D-glucosamine + a soluble [acyl-carrier protein] + H+ | cytosol | - | BUA94_RS21795 | -
RXN-22239: UDP-2,3-diacylglucosamine diphosphatase | UDP-2-N-[(3R)-3-hydroxy-16-methylhexadecanoyl]-3-O-[(3R)-3-hydroxyhexadecanoyl]-α-D-glucosamine + H2O → lipid X (P. gingivalis) + UMP + 2 H+ | cytosol | - | (BUA94_RS21810) or (BUA94_RS09800) | -